Pathway: Pentose and glucuronate interconversions - Rhodococcus sp. PBTS 1
KEGG pathway rhu00040
Organism: Rhodococcus sp. PBTS 1 (Prokaryotes > Bacteria > Actinomycetota > Rhodococcus)
The steps and any description are KEGG's general ones. This genome's genes are matched to them by orthology.
Class: Metabolism > Carbohydrate metabolism

## Reactions
- UDP-glucose <=> UDP-glucuronate. UDP-glucose + H2O + 2 NAD+ <=> UDP-glucuronate + 2 NADH + 2 H+ (R00286, EC 1.1.1.22). Catalysed by UDPglucose 6-dehydrogenase: tuaD (A3Q40_02844).
- Xylitol <=> D-Xylulose. Xylitol + NAD+ <=> D-Xylulose + NADH + H+ (R01896, EC 1.1.1.14). Catalysed by L-iditol 2-dehydrogenase: gutB_2 (A3Q40_03970).
- D-Xylulose <=> D-Xylulose 5-phosphate. ATP + D-Xylulose <=> ADP + D-Xylulose 5-phosphate (R01639, EC 2.7.1.17). Catalysed by xylulokinase: xylB (A3Q40_03964).
- D-Glucose 1-phosphate => UDP-glucose. UTP + D-Glucose 1-phosphate <=> Diphosphate + UDP-glucose (R00289, EC 2.7.7.9). Catalysed by UTP--glucose-1-phosphate uridylyltransferase: gtaB (A3Q40_02580).
- D-Ribulose 5-phosphate <=> D-Xylulose 5-phosphate (R01529, EC 5.1.3.1). Catalysed by ribulose-phosphate 3-epimerase: rpe (A3Q40_01627).
